Thiamine metabolism in Escherichia coli P0299917 1
Subsystem of AGORA2 Escherichia coli P0299917 1, a genome-scale metabolic model of Escherichia coli P0299917 1, version 2.01. It holds 14 reactions and 14 genes.

1. 4-amino-5-hydroxymethyl-2-methylpyrimidine synthetase (AHMMPS)
   5-amino-1-(5-phospho-D-ribosyl)imidazole + H2O → 4-Amino-5-hydroxymethyl-2-methylpyrimidine + glycolaldehyde + 0.5 O2 + phosphate  (cytosol)
   Genes: ECP02999171_RS21005
   MetaNetX MNXR80464

2. hydroxymethylpyrimidine kinase (ATP) (HMPK1), EC 2.7.1.49
   4-Amino-5-hydroxymethyl-2-methylpyrimidine + ATP → 4-Amino-2-methyl-5-phosphomethylpyrimidine + ADP + H+  (cytosol)
   Genes: ECP02999171_RS13930
   MetaNetX MNXR2985

3. phosphomethylpyrimidine kinase (PMPK), EC 2.7.4.7
   4-Amino-2-methyl-5-phosphomethylpyrimidine + ATP → 2-Methyl-4-amino-5-hydroxymethylpyrimidine diphosphate + ADP  (cytosol)
   Genes: 1116047.3.2769_18.peg
   MetaNetX MNXR69768

4. thiamine-phosphate diphosphorylase (TMPPP), EC 2.5.1.3
   2-Methyl-4-amino-5-hydroxymethylpyrimidine diphosphate + 4-Methyl-5-(2-phosphoethyl)-thiazole + H+ → Diphosphate + Thiamin monophosphate  (cytosol)
   Genes: ECP02999171_RS21010
   MetaNetX MNXR55960

5. Thiamin Phosphatase (THMP), EC 3.1.3.1, 3.1.3.100, 3.1.3.2
   H2O + Thiamin monophosphate → phosphate + Thiamin  (cytosol)
   KEGG R02135; MetaNetX MNXR104823

6. thiamine kinase (TMK), EC 2.7.1.89
   ATP + Thiamin → ADP + H+ + Thiamin monophosphate  (cytosol)
   Genes: ECP02999171_RS06960

7. thiamine-phosphate kinase (TMPK), EC 2.7.4.16
   ATP + Thiamin monophosphate → ADP + Thiamine diphosphate  (cytosol)
   Genes: ECP02999171_RS03125

8. Thiamine-phosphate diphosphorylase (TMPPP_1)
   2-Methyl-4-amino-5-hydroxymethylpyrimidine diphosphate + 4-Methyl-5-[2-(phosphonooxy)ethyl]-1,3-thiazole-2-carboxylate + 2 H+ ⇌ CO2 + Diphosphate + Thiamin monophosphate  (cytosol)
   Genes: 1116047.3.4201_5.peg

9. 4-amino-2-methyl-5-phosphomethylpyrimidine synthetase (AMPMS2)
   5-amino-1-(5-phospho-D-ribosyl)imidazole + H2O + NAD+ → 4-Amino-2-methyl-5-phosphomethylpyrimidine + 2 Formate + 3 H+ + NADH  (cytosol)
   MetaNetX MNXR68362

10. 4-amino-2-methyl-5-phosphomethylpyrimidine synthetase (AMPMS3)
   5-amino-1-(5-phospho-D-ribosyl)imidazole + S-Adenosyl-L-methionine → 4-Amino-2-methyl-5-phosphomethylpyrimidine + carbon monoxide + 5-Deoxyadenosine + Formate + 2 H+ + L-methionine  (cytosol)
   Genes: 1116047.3.4200_16.peg

11. hydroxyethylthiazole kinase (HETZK), EC 2.7.1.50
   4-Methyl-5-(2-hydroxyethyl)-thiazole + ATP → 4-Methyl-5-(2-phosphoethyl)-thiazole + ADP + H+  (cytosol)
   Genes: ECP02999171_RS13935
   MetaNetX MNXR2946

12. tRNA uracil 4-sulfurtransferase (THII)
   Adenylyl-[ThiS protein] + S-sulfanylcysteine-[IscS protein] + NADPH ⇌ AMP + HS-[IscS protein] + NADP+ + Thiocarboxy-[ThiS protein]  (cytosol)
   Genes: 1116047.3.629_21.peg

13. Thiazole synthase (DXYTST)
   1-deoxy-D-xylulose 5-phosphate + Iminoglycine + Thiocarboxy-[ThiS protein] ⇌ 2-[(2R,5Z)-2-Carboxy-4-methylthiazol-5(2H)-ylidene]ethyl phosphate + 2 H2O + H+ + [ThiS protein]  (cytosol)
   Genes: 1116047.3.4204.peg

14. thiazole phosphate synthesis (THZPSN)
   ATP + L-cysteine + 1-deoxy-D-xylulose 5-phosphate + L-tyrosine → 4-Hydroxy-benzyl alcohol + 4-Methyl-5-(2-phosphoethyl)-thiazole + L-alanine + AMP + CO2 + H2O + H+ + Diphosphate  (cytosol)
   Genes: ECP02999171_RS21020 and unknown gene and ECP02999171_RS21025 and unknown genes and ECP02999171_RS21015
   MetaNetX MNXR69971